Lactobacillus plantarum strain UBA4900 (Tjmoutinho/Lactobacillus): Naphthalene degradation
Organism: Lactiplantibacillus plantarum
7 reactions and 7 genes.
The model file names no subsystems; reactions are grouped by the subsystem or pathway that their identifiers have in BiGG, VMH, KEGG or MetaCyc, so a group may be only a fragment of its pathway.

1. rxn04723, EC 1.2.1.-
   H2O + NAD + 3-Methylsalicylaldehyde <=> NADH + 2 H+ + 3-Methylsalicylate  (cytosol)
   Genes: 1590_._592_._peg_._1459 or 1590_._592_._peg_._1460

2. (2-naphthyl)methanol:NAD+ oxidoreductase, EC 1.1.1.1
   NAD + (2-Naphthyl)methanol <=> NADH + H+ + 2-Naphthaldehyde  (cytosol)
   Genes: 1590_._592_._peg_._1767 or 1590_._592_._peg_._2059 or 1590_._592_._peg_._2392 or 1590_._592_._peg_._3134 or 1590_._592_._peg_._717

3. rxn04737, EC 1.2.1.-
   H2O + NAD + 2-Naphthaldehyde <=> NADH + 2 H+ + 2-Naphthoic acid  (cytosol)
   Genes: 1590_._592_._peg_._1459 or 1590_._592_._peg_._1460

4. salicylaldehyde:NAD+ oxidoreductase, EC 1.2.1.-, 1.2.1.65
   H2O + NAD + Salicylaldehyde <=> NADH + 2 H+ + SALC  (cytosol)
   Genes: 1590_._592_._peg_._1459 or 1590_._592_._peg_._1460

5. 1-hydroxymethylnaphthalene:NAD+ oxidoreductase, EC 1.1.1.1
   NAD + 1-Naphthalenemethanol <=> NADH + H+ + 1-Naphthaldehyde  (cytosol)
   Genes: 1590_._592_._peg_._1767 or 1590_._592_._peg_._2059 or 1590_._592_._peg_._2392 or 1590_._592_._peg_._3134 or 1590_._592_._peg_._717

6. rxn04727, EC 1.2.1.-
   H2O + NAD + 1-Naphthaldehyde <=> NADH + 2 H+ + 1-Naphthoic acid  (cytosol)
   Genes: 1590_._592_._peg_._1459 or 1590_._592_._peg_._1460

7. rxn04744, EC 1.2.1.-
   H2O + NAD + 4-Hydroxymethylsalicylaldehyde <=> NADH + 2 H+ + 4-Hydroxymethylsalicylate  (cytosol)
   Genes: 1590_._592_._peg_._1459 or 1590_._592_._peg_._1460

Genes: 1590_._592_._peg_._1459, 1590_._592_._peg_._1460, 1590_._592_._peg_._1767, 1590_._592_._peg_._2059, 1590_._592_._peg_._2392, 1590_._592_._peg_._3134, 1590_._592_._peg_._717